# Metabolic pathways - Staphylococcus cohnii (part 1 of 2)
KEGG pathway scoh01100
Organism: Staphylococcus cohnii (Prokaryotes > Bacteria > Bacilli > Staphylococcus)
Genes are placed on KEGG's reference pathway by orthology. The organism may not use every step.
Only part of this genome's gene assignments is listed here.
Class: Pathway map

## Gluconeogenesis, oxaloacetate => fructose-6P (module M00003, complete in this genome)
1. Oxaloacetate <=> Phosphoenolpyruvate. ATP + Oxaloacetate <=> ADP + Phosphoenolpyruvate + CO2 (R00341, EC 4.1.1.49). Catalysed by phosphoenolpyruvate carboxykinase (ATP): BZ166_09480.
2. Phosphoenolpyruvate <=> 2-Phospho-D-glycerate. 2-Phospho-D-glycerate <=> Phosphoenolpyruvate + H2O (R00658, EC 4.2.1.11). Catalysed by enolase 1/2/3: BZ166_01510.
3. 2-Phospho-D-glycerate <=> 3-Phospho-D-glycerate (R01518, EC 5.4.2.11). Catalysed by 2,3-bisphosphoglycerate-dependent phosphoglycerate mutase: BZ166_03805, BZ166_06925.
4. 3-Phospho-D-glycerate <=> 3-Phospho-D-glyceroyl phosphate. Reaction R01512.
5. 3-Phospho-D-glyceroyl phosphate <=> D-Glyceraldehyde 3-phosphate. D-Glyceraldehyde 3-phosphate + Orthophosphate + NAD+ <=> 3-Phospho-D-glyceroyl phosphate + NADH + H+ (R01061, EC 1.2.1.12). Catalysed by glyceraldehyde 3-phosphate dehydrogenase (phosphorylating): BZ166_01530.
6. D-Glyceraldehyde 3-phosphate <=> Glycerone phosphate (R01015, EC 5.3.1.1). Catalysed by triosephosphate isomerase (TIM): BZ166_01520.
7. Glycerone phosphate + D-Glyceraldehyde 3-phosphate <=> D-Fructose 1,6-bisphosphate. D-Fructose 1,6-bisphosphate <=> Glycerone phosphate + D-Glyceraldehyde 3-phosphate (R01068, EC 4.1.2.13). Catalysed by fructose-bisphosphate aldolase, class I: BZ166_05625; fructose-bisphosphate aldolase, class II: BZ166_08280.
8. D-Fructose 1,6-bisphosphate <=> D-Fructose 6-phosphate. D-Fructose 1,6-bisphosphate + H2O <=> D-Fructose 6-phosphate + Orthophosphate (R00762, EC 3.1.3.11). Catalysed by fructose-1,6-bisphosphatase III: BZ166_06520.

## Glycolysis (Embden-Meyerhof pathway), glucose => pyruvate (module M00001, complete in this genome)
1. alpha-D-Glucose <=> alpha-D-Glucose 6-phosphate. Reaction R01786 or R02189 or R09085.
2. alpha-D-Glucose 6-phosphate <=> D-Fructose 6-phosphate (R13199, EC 5.3.1.9). Catalysed by glucose-6-phosphate isomerase: BZ166_00985.
3. D-Fructose 6-phosphate <=> D-Fructose 1,6-bisphosphate. ATP + D-Fructose 6-phosphate <=> ADP + D-Fructose 1,6-bisphosphate (R00756, EC 2.7.1.11). Catalysed by 6-phosphofructokinase 1: BZ166_09915.
4. D-Fructose 1,6-bisphosphate <=> Glycerone phosphate + D-Glyceraldehyde 3-phosphate. Reaction R01068 (BZ166_05625, BZ166_08280), as in step 7 of module M00003.
5. Glycerone phosphate <=> D-Glyceraldehyde 3-phosphate. Reaction R01015 (BZ166_01520), as in step 6 of module M00003.
6. D-Glyceraldehyde 3-phosphate <=> 3-Phospho-D-glyceroyl phosphate. Reaction R01061 (BZ166_01530), as in step 5 of module M00003.
7. 3-Phospho-D-glyceroyl phosphate <=> 3-Phospho-D-glycerate. Reaction R01512.
8. 3-Phospho-D-glycerate <=> 2-Phospho-D-glycerate. Reaction R01518 (BZ166_03805, BZ166_06925), as in step 3 of module M00003.
9. 2-Phospho-D-glycerate <=> Phosphoenolpyruvate. Reaction R00658 (BZ166_01510), as in step 2 of module M00003.
10. Phosphoenolpyruvate <=> Pyruvate. Reaction R00200.

## Formaldehyde assimilation, ribulose monophosphate pathway (module M00345, complete in this genome)
1. D-Ribulose 5-phosphate + Formaldehyde <=> D-arabino-Hex-3-ulose 6-phosphate (R05338, EC 4.1.2.43). Catalysed by 3-hexulose-6-phosphate synthase: BZ166_02680.
2. D-arabino-Hex-3-ulose 6-phosphate <=> D-Fructose 6-phosphate (R05339, EC 5.3.1.27). Catalysed by 6-phospho-3-hexuloisomerase: BZ166_02675.
3. D-Fructose 6-phosphate <=> D-Fructose 1,6-bisphosphate. Reaction R00756 (BZ166_09915), as in step 3 of module M00001.
4. D-Fructose 1,6-bisphosphate <=> D-Glyceraldehyde 3-phosphate. Reaction R01068 (BZ166_05625, BZ166_08280), as in step 7 of module M00003.

## Citrate cycle, first carbon oxidation, oxaloacetate => 2-oxoglutarate (module M00010, complete in this genome)
1. Oxaloacetate + Acetyl-CoA <=> Citrate. Citrate + CoA <=> Acetyl-CoA + H2O + Oxaloacetate (R00351, EC 2.3.3.1). Catalysed by citrate synthase: BZ166_09930.
2. Citrate <=> Isocitrate. Citrate <=> cis-Aconitate + H2O (R01325, EC 4.2.1.3). Catalysed by aconitate hydratase: BZ166_11585. Then: Isocitrate <=> cis-Aconitate + H2O (R01900, EC 4.2.1.3). Catalysed by aconitate hydratase: BZ166_11585. Alternatively: Citrate <=> Isocitrate (R01324, EC 4.2.1.3). Catalysed by aconitate hydratase: BZ166_11585.
3. Isocitrate <=> 2-Oxoglutarate. Reaction R01899 then R00268 or R00267 or R00709.

## PreQ1 biosynthesis, GTP => 7-Aminomethyl-7-deazaguanine (module M00988, complete in this genome)
1. GTP <=> Formamidopyrimidine nucleoside triphosphate. GTP + H2O <=> Formamidopyrimidine nucleoside triphosphate (R00428, EC 3.5.4.16). Catalysed by GTP cyclohydrolase IB: BZ166_02700.
2. Formamidopyrimidine nucleoside triphosphate <=> 2,5-Diaminopyrimidine nucleoside triphosphate. Formamidopyrimidine nucleoside triphosphate + H2O <=> 2,5-Diaminopyrimidine nucleoside triphosphate + Formate (R05046, EC 3.5.4.16). Catalysed by GTP cyclohydrolase IB: BZ166_02700.
3. 2,5-Diaminopyrimidine nucleoside triphosphate <=> 2,5-Diamino-6-(5'-triphosphoryl-3',4'-trihydroxy-2'-oxopentyl)-amino-4-oxopyrimidine (R05048, EC 3.5.4.16). Catalysed by GTP cyclohydrolase IB: BZ166_02700.
4. 2,5-Diamino-6-(5'-triphosphoryl-3',4'-trihydroxy-2'-oxopentyl)-amino-4-oxopyrimidine <=> 7,8-Dihydroneopterin 3'-triphosphate. 7,8-Dihydroneopterin 3'-triphosphate + H2O <=> 2,5-Diamino-6-(5'-triphosphoryl-3',4'-trihydroxy-2'-oxopentyl)-amino-4-oxopyrimidine (R04639, EC 3.5.4.16). Catalysed by GTP cyclohydrolase IB: BZ166_02700.
5. 7,8-Dihydroneopterin 3'-triphosphate <=> 6-Carboxy-5,6,7,8-tetrahydropterin. Reaction R09959.
6. 6-Carboxy-5,6,7,8-tetrahydropterin <=> 7-Carboxy-7-carbaguanine. Reaction R10002.
7. 7-Carboxy-7-carbaguanine <=> 7-Cyano-7-carbaguanine. Reaction R09978.
8. 7-Cyano-7-carbaguanine <=> 7-Aminomethyl-7-carbaguanine. Reaction R07605.

## Galactose degradation, Leloir pathway, galactose => alpha-D-glucose-1P (module M00632, complete in this genome)
1. D-Galactose <=> alpha-D-Galactose (R10619, EC 5.1.3.3). Catalysed by aldose 1-epimerase: BZ166_07270.
2. alpha-D-Galactose <=> alpha-D-Galactose 1-phosphate. ATP + alpha-D-Galactose <=> ADP + alpha-D-Galactose 1-phosphate (R01092, EC 2.7.1.6). Catalysed by galactokinase: BZ166_07580.
3. alpha-D-Galactose 1-phosphate + UDP-glucose <=> UDP-alpha-D-galactose + D-Glucose 1-phosphate. UDP-glucose + alpha-D-Galactose 1-phosphate <=> D-Glucose 1-phosphate + UDP-alpha-D-galactose (R00955, EC 2.7.7.12). Catalysed by UDPglucose--hexose-1-phosphate uridylyltransferase: BZ166_07590.
4. UDP-alpha-D-galactose <=> UDP-glucose. Reaction R00291.

## Phosphate acetyltransferase-acetate kinase pathway, acetyl-CoA => acetate (module M00579, complete in this genome)
1. Acetyl-CoA <=> Acetyl phosphate. Acetyl-CoA + Orthophosphate <=> CoA + Acetyl phosphate (R00230, EC 2.3.1.8). Catalysed by phosphate acetyltransferase: BZ166_02595.
2. Acetyl phosphate <=> Acetate. ATP + Acetate <=> ADP + Acetyl phosphate (R00315, EC 2.7.2.1). Catalysed by acetate kinase: BZ166_09845.

## Staphyloferrin A biosynthesis, L-ornithine => staphyloferrin A (module M00876, complete in this genome)
1. L-Ornithine <=> D-Ornithine (R00672, EC 5.1.1.12). Catalysed by ornithine racemase: BZ166_07965.
2. D-Ornithine + Citrate <=> N5-Citryl-D-ornithine. Reaction R12353.
3. N5-Citryl-D-ornithine + Citrate <=> Staphyloferrin A. N5-Citryl-D-ornithine + Citrate + ATP <=> Staphyloferrin A + AMP + Diphosphate (R12354, EC 6.3.2.57). Catalysed by staphyloferrin A synthase: BZ166_07960.

## Lysine biosynthesis, DAP dehydrogenase pathway, aspartate => lysine (module M00526, partly present)
1. L-Aspartate <=> 4-Phospho-L-aspartate. Reaction R00480.
2. 4-Phospho-L-aspartate <=> L-Aspartate 4-semialdehyde. Reaction R02291.
3. L-Aspartate 4-semialdehyde <=> (2S,4S)-4-Hydroxy-2,3,4,5-tetrahydrodipicolinate. L-Aspartate 4-semialdehyde + Pyruvate <=> (2S,4S)-4-Hydroxy-2,3,4,5-tetrahydrodipicolinate + H2O (R10147, EC 4.3.3.7). Catalysed by 4-hydroxy-tetrahydrodipicolinate synthase: BZ166_02820.
4. (2S,4S)-4-Hydroxy-2,3,4,5-tetrahydrodipicolinate <=> 2,3,4,5-Tetrahydrodipicolinate. 2,3,4,5-Tetrahydrodipicolinate + NAD+ + H2O <=> (2S,4S)-4-Hydroxy-2,3,4,5-tetrahydrodipicolinate + NADH + H+ (R04198, EC 1.17.1.8). Catalysed by 4-hydroxy-tetrahydrodipicolinate reductase: BZ166_11345. Alternatively: 2,3,4,5-Tetrahydrodipicolinate + NADP+ + H2O <=> (2S,4S)-4-Hydroxy-2,3,4,5-tetrahydrodipicolinate + NADPH + H+ (R04199, EC 1.17.1.8). Catalysed by 4-hydroxy-tetrahydrodipicolinate reductase: BZ166_11345.
5. 2,3,4,5-Tetrahydrodipicolinate <=> L-2-Amino-6-oxoheptanedioate. L-2-Amino-6-oxoheptanedioate <=> 2,3,4,5-Tetrahydrodipicolinate + H2O (R04336). Non-enzymatic.
6. L-2-Amino-6-oxoheptanedioate <=> meso-2,6-Diaminoheptanedioate. Reaction R02755.
7. meso-2,6-Diaminoheptanedioate <=> L-Lysine. meso-2,6-Diaminoheptanedioate <=> L-Lysine + CO2 (R00451, EC 4.1.1.20). Catalysed by diaminopimelate decarboxylase: BZ166_11325.

## Glycine cleavage system (module M00621, partly present)
1. Glycine + Lipoylprotein <=> [Protein]-S8-aminomethyldihydrolipoyllysine + CO2 (R03425, EC 1.4.4.2). Catalysed by glycine cleavage system P protein (glycine dehydrogenase) subunit 2: BZ166_10705.
2. [Protein]-S8-aminomethyldihydrolipoyllysine + Tetrahydrofolate <=> Dihydrolipoylprotein + 5,10-Methylenetetrahydrofolate + Ammonia (R04125, EC 2.1.2.10). Catalysed by glycine cleavage system T protein (aminomethyltransferase): BZ166_10695.
3. Dihydrolipoylprotein <=> Lipoylprotein. Dihydrolipoylprotein + NAD+ <=> Lipoylprotein + NADH + H+ (R03815, EC 1.8.1.4). Catalysed by dihydrolipoyl dehydrogenase: BZ166_00400.
4. From the substrate of step 2: Glycine + Tetrahydrofolate <=> Ammonia + 5,10-Methylenetetrahydrofolate. Glycine + Tetrahydrofolate + NAD+ <=> 5,10-Methylenetetrahydrofolate + Ammonia + CO2 + NADH + H+ (R01221, EC 1.4.1.27). Catalysed by glycine cleavage system P protein (glycine dehydrogenase) subunit 2: BZ166_10705; dihydrolipoyl dehydrogenase: BZ166_00400; glycine cleavage system T protein (aminomethyltransferase): BZ166_10695; glycine cleavage system H protein: BZ166_01275.

## Further reactions
* Acetoacetyl-[acp] <=> (3R)-3-Hydroxybutanoyl-[acyl-carrier protein]. (3R)-3-Hydroxybutanoyl-[acyl-carrier protein] + NADP+ <=> Acetoacetyl-[acp] + NADPH + H+ (R04533, EC 1.1.1.100). Catalysed by 3-oxoacyl-[acyl-carrier protein] reductase: BZ166_12170.
* 3-Oxohexanoyl-[acp] <=> (3R)-3-Hydroxyhexanoyl-[acyl-carrier protein]. (3R)-3-Hydroxyhexanoyl-[acyl-carrier protein] + NADP+ <=> 3-Oxohexanoyl-[acp] + NADPH + H+ (R04953, EC 1.1.1.100). Catalysed by 3-oxoacyl-[acyl-carrier protein] reductase: BZ166_12170.
* 3-Oxooctanoyl-[acp] <=> (3R)-3-Hydroxyoctanoyl-[acyl-carrier protein]. (3R)-3-Hydroxyoctanoyl-[acyl-carrier protein] + NADP+ <=> 3-Oxooctanoyl-[acp] + NADPH + H+ (R04536, EC 1.1.1.100). Catalysed by 3-oxoacyl-[acyl-carrier protein] reductase: BZ166_12170.
* 3-Oxodecanoyl-[acp] <=> (3R)-3-Hydroxydecanoyl-[acyl-carrier protein]. (3R)-3-Hydroxydecanoyl-[acyl-carrier protein] + NADP+ <=> 3-Oxodecanoyl-[acp] + NADPH (R04534, EC 1.1.1.100). Catalysed by 3-oxoacyl-[acyl-carrier protein] reductase: BZ166_12170.
* 3-Oxododecanoyl-[acp] <=> (3R)-3-Hydroxydodecanoyl-[acyl-carrier protein]. (3R)-3-Hydroxydodecanoyl-[acyl-carrier protein] + NADP+ <=> 3-Oxododecanoyl-[acp] + NADPH + H+ (R04964, EC 1.1.1.100). Catalysed by 3-oxoacyl-[acyl-carrier protein] reductase: BZ166_12170.
* 3-Oxotetradecanoyl-[acp] <=> (3R)-3-Hydroxytetradecanoyl-[acyl-carrier protein]. (3R)-3-Hydroxytetradecanoyl-[acyl-carrier protein] + NADP+ <=> 3-Oxotetradecanoyl-[acp] + NADPH + H+ (R04566, EC 1.1.1.100). Catalysed by 3-oxoacyl-[acyl-carrier protein] reductase: BZ166_12170.
* 3-Oxohexadecanoyl-[acp] <=> (3R)-3-Hydroxypalmitoyl-[acyl-carrier protein]. (3R)-3-Hydroxypalmitoyl-[acyl-carrier protein] + NADP+ <=> 3-Oxohexadecanoyl-[acp] + NADPH + H+ (R04543, EC 1.1.1.100). Catalysed by 3-oxoacyl-[acyl-carrier protein] reductase: BZ166_12170.
* 3-Oxohexanoyl-CoA <=> Butanoyl-CoA + Acetyl-CoA. Acetyl-CoA + Butanoyl-CoA <=> CoA + 3-Oxohexanoyl-CoA (R01177, EC 2.3.1.9). Catalysed by acetyl-CoA C-acetyltransferase: BZ166_02665, BZ166_06250.
* Acetoacetyl-CoA <=> Acetyl-CoA. 2 Acetyl-CoA <=> CoA + Acetoacetyl-CoA (R00238, EC 2.3.1.9). Catalysed by acetyl-CoA C-acetyltransferase: BZ166_02665, BZ166_06250.
* Acetyl-CoA <=> Malonyl-CoA. ATP + Acetyl-CoA + HCO3- <=> ADP + Orthophosphate + Malonyl-CoA (R00742, EC 6.4.1.2). Catalysed by acetyl-CoA carboxylase biotin carboxyl carrier protein: BZ166_10740.
* Succinate <=> Fumarate. Quinone + Succinate <=> Hydroquinone + Fumarate (R02164, EC 1.3.5.1). Catalysed by succinate dehydrogenase flavoprotein subunit: BZ166_00170.
* Acetyl-CoA <=> Pyruvate. 2 Reduced ferredoxin + Acetyl-CoA + CO2 + 2 H+ <=> 2 Oxidized ferredoxin + Pyruvate + CoA (R01196, EC 1.2.7.11). Catalysed by 2-oxoglutarate/2-oxoacid ferredoxin oxidoreductase subunit beta: BZ166_11860.
* Pyruvate <=> Oxaloacetate. ATP + Pyruvate + HCO3- <=> ADP + Orthophosphate + Oxaloacetate (R00344, EC 6.4.1.1). Catalysed by pyruvate carboxylase: BZ166_00310.
* Oxaloacetate <=> (S)-Malate. (S)-Malate + NAD+ <=> Oxaloacetate + NADH + H+ (R00342, EC 1.1.1.37). Catalysed by malate dehydrogenase: BZ166_02095.
* Succinyl-CoA <=> 2-Oxoglutarate. 2 Reduced ferredoxin + Succinyl-CoA + CO2 + 2 H+ <=> 2 Oxidized ferredoxin + 2-Oxoglutarate + CoA (R01197, EC 1.2.7.11, 1.2.7.3). Catalysed by 2-oxoglutarate/2-oxoacid ferredoxin oxidoreductase subunit beta: BZ166_11860.
* 2-Oxoglutarate <=> L-Glutamate. L-Glutamate + NADP+ + H2O <=> 2-Oxoglutarate + Ammonia + NADPH + H+ (R00248, EC 1.4.1.13). Catalysed by glutamate synthase (NADPH) large chain: BZ166_03460.
* D-Erythrose 4-phosphate + Glycerone phosphate <=> Sedoheptulose 1,7-bisphosphate. Sedoheptulose 1,7-bisphosphate <=> Glycerone phosphate + D-Erythrose 4-phosphate (R01829, EC 4.1.2.13). Catalysed by fructose-bisphosphate aldolase, class I: BZ166_05625; fructose-bisphosphate aldolase, class II: BZ166_08280.
* D-Ribose 5-phosphate <=> D-Ribulose 5-phosphate (R01056, EC 5.3.1.6). Catalysed by ribose 5-phosphate isomerase B: BZ166_07070.
* 6-(Hydroxymethyl)-7,8-dihydropterin <=> 6-Hydroxymethyl-7,8-dihydropterin diphosphate. ATP + 6-(Hydroxymethyl)-7,8-dihydropterin <=> AMP + 6-Hydroxymethyl-7,8-dihydropterin diphosphate (R03503, EC 2.7.6.3). Catalysed by 2-amino-4-hydroxy-6-hydroxymethyldihydropteridine diphosphokinase: BZ166_03215.
* Dihydropteroate <=> Dihydrofolate. ATP + Dihydropteroate + L-Glutamate <=> ADP + Orthophosphate + Dihydrofolate (R02237, EC 6.3.2.12, 6.3.2.17). Catalysed by dihydrofolate synthase / folylpolyglutamate synthase: BZ166_10080.
* 5'-Methylthioadenosine <=> 5-Methylthio-D-ribose. 5'-Methylthioadenosine + H2O <=> Adenine + 5-Methylthio-D-ribose (R01401, EC 3.2.2.9). Catalysed by adenosylhomocysteine nucleosidase: BZ166_10385.
* 5'-Methylthioadenosine <=> S-Methyl-5-thio-D-ribose 1-phosphate. 5'-Methylthioadenosine + Orthophosphate <=> Adenine + S-Methyl-5-thio-D-ribose 1-phosphate (R01402, EC 2.4.2.28). Catalysed by purine-nucleoside/S-methyl-5'-thioadenosine phosphorylase / adenosine deaminase: BZ166_00065.
* 5'-Phosphoribosylglycinamide <=> 5'-Phosphoribosyl-N-formylglycinamide. 10-Formyltetrahydrofolate + 5'-Phosphoribosylglycinamide <=> Tetrahydrofolate + 5'-Phosphoribosyl-N-formylglycinamide (R04325, EC 2.1.2.2). Catalysed by phosphoribosylglycinamide formyltransferase 1: BZ166_00515.
* Pyruvate <=> (S)-2-Acetolactate. (S)-2-Acetolactate + CO2 <=> 2 Pyruvate (R00226, EC 2.2.1.6). Catalysed by acetolactate synthase I/III small subunit: BZ166_08615.
* (R)-2,3-Dihydroxy-3-methylbutanoate <=> 3-Methyl-2-oxobutanoic acid. (R)-2,3-Dihydroxy-3-methylbutanoate <=> 3-Methyl-2-oxobutanoic acid + H2O (R04441, EC 4.2.1.9). Catalysed by dihydroxy-acid dehydratase: BZ166_03510.
* 2-Oxobutanoate <=> (S)-2-Aceto-2-hydroxybutanoate. Pyruvate + 2-Oxobutanoate <=> (S)-2-Aceto-2-hydroxybutanoate + CO2 (R08648, EC 2.2.1.6). Catalysed by acetolactate synthase I/III small subunit: BZ166_08615.
* (R)-2,3-Dihydroxy-3-methylpentanoate <=> (S)-3-Methyl-2-oxopentanoic acid. (R)-2,3-Dihydroxy-3-methylpentanoate <=> (S)-3-Methyl-2-oxopentanoic acid + H2O (R05070, EC 4.2.1.9). Catalysed by dihydroxy-acid dehydratase: BZ166_03510.
* Glutaryl-CoA <=> Crotonoyl-CoA. Glutaryl-CoA + Electron-transferring flavoprotein <=> Crotonoyl-CoA + Reduced electron-transferring flavoprotein + CO2 (R02488, EC 1.3.8.6). Catalysed by glutaryl-CoA dehydrogenase: BZ166_04295.
* Isochorismate <=> 2-Succinyl-5-enolpyruvyl-6-hydroxy-3-cyclohexene-1-carboxylate. Isochorismate + 2-Oxoglutarate <=> 2-Succinyl-5-enolpyruvyl-6-hydroxy-3-cyclohexene-1-carboxylate + CO2 (R08165, EC 2.2.1.9). Catalysed by 2-succinyl-5-enolpyruvyl-6-hydroxy-3-cyclohexene-1-carboxylate synthase: BZ166_00660.
* 2-Succinyl-5-enolpyruvyl-6-hydroxy-3-cyclohexene-1-carboxylate <=> (1R,6R)-6-Hydroxy-2-succinylcyclohexa-2,4-diene-1-carboxylate. 2-Succinyl-5-enolpyruvyl-6-hydroxy-3-cyclohexene-1-carboxylate <=> (1R,6R)-6-Hydroxy-2-succinylcyclohexa-2,4-diene-1-carboxylate + Pyruvate (R08166, EC 4.2.99.20). Catalysed by 2-succinyl-6-hydroxy-2,4-cyclohexadiene-1-carboxylate synthase: BZ166_00655.
* N-(5'-Phospho-D-1'-ribulosylformimino)-5-amino-1-(5''-phospho-D-ribosyl)-4-imidazolecarboxamide <=> D-erythro-1-(Imidazol-4-yl)glycerol 3-phosphate. N-(5'-Phospho-D-1'-ribulosylformimino)-5-amino-1-(5''-phospho-D-ribosyl)-4-imidazolecarboxamide + L-Glutamine <=> D-erythro-1-(Imidazol-4-yl)glycerol 3-phosphate + 1-(5'-Phosphoribosyl)-5-amino-4-imidazolecarboxamide + L-Glutamate (R04558, EC 4.3.2.10). Catalysed by imidazole glycerol-phosphate synthase subunit HisF: BZ166_06655.
* Glycine <=> L-Serine. 5,10-Methylenetetrahydrofolate + Glycine + H2O <=> Tetrahydrofolate + L-Serine (R00945, EC 2.1.2.1). Catalysed by glycine hydroxymethyltransferase: BZ166_08340.
* Hydroxypyruvate <=> D-Glycerate. D-Glycerate + NAD+ <=> Hydroxypyruvate + NADH + H+ (R01388, EC 1.1.1.26). Catalysed by glyoxylate reductase: BZ166_01165.
* D-Glycerate <=> 2-Phospho-D-glycerate. D-Glycerate + ATP <=> 2-Phospho-D-glycerate + ADP (R08572, EC 2.7.1.165). Catalysed by glycerate 2-kinase: BZ166_01830, BZ166_05545.
* alpha-D-Glucose 6-phosphate <=> beta-D-Glucose 6-phosphate (R02739, EC 5.3.1.9). Catalysed by glucose-6-phosphate isomerase: BZ166_00985.
* 3-Ketoglutaryl-[acp] methyl ester <=> 3-Hydroxyglutaryl-[acp] methyl ester. 3-Ketoglutaryl-[acp] methyl ester + NADPH + H+ <=> 3-Hydroxyglutaryl-[acp] methyl ester + NADP+ (R10116, EC 1.1.1.100). Catalysed by 3-oxoacyl-[acyl-carrier protein] reductase: BZ166_12170.
* 3-Ketopimeloyl-[acp] methyl ester <=> 3-Hydroxypimeloyl-[acp] methyl ester. 3-Ketopimeloyl-[acp] methyl ester + NADPH + H+ <=> 3-Hydroxypimeloyl-[acp] methyl ester + NADP+ (R10120, EC 1.1.1.100). Catalysed by 3-oxoacyl-[acyl-carrier protein] reductase: BZ166_12170.
* Uridine <=> alpha-D-Ribose 1-phosphate. Uridine + Orthophosphate <=> Uracil + alpha-D-Ribose 1-phosphate (R01876, EC 2.4.2.2). Catalysed by pyrimidine-nucleoside phosphorylase: deoA (BZ166_08215).
* Guanosine <=> alpha-D-Ribose 1-phosphate. Guanosine + Orthophosphate <=> Guanine + alpha-D-Ribose 1-phosphate (R02147, EC 2.4.2.1). Catalysed by purine-nucleoside/S-methyl-5'-thioadenosine phosphorylase / adenosine deaminase: BZ166_00065.
* Riboflavin <=> FMN. ATP + Riboflavin <=> ADP + FMN (R00549, EC 2.7.1.26). Catalysed by riboflavin kinase / FMN adenylyltransferase: BZ166_11950.
* FMN <=> FAD. ATP + FMN <=> Diphosphate + FAD (R00161, EC 2.7.7.2). Catalysed by riboflavin kinase / FMN adenylyltransferase: BZ166_11950.
* Adenylyl-[sulfur-carrier protein] <=> Thiocarboxy-[sulfur-carrier protein]. [Enzyme]-S-sulfanylcysteine + Adenylyl-[sulfur-carrier protein] + Reduced acceptor <=> AMP + Thiocarboxy-[sulfur-carrier protein] + [Enzyme]-cysteine + Acceptor (R07461, EC 2.8.1.4). Catalysed by tRNA uracil 4-sulfurtransferase: BZ166_09815.
* 2,3,4,5-Tetrahydrodipicolinate <=> N-Acetyl-L-2-amino-6-oxopimelate. 2,3,4,5-Tetrahydrodipicolinate + Acetyl-CoA + H2O <=> N-Acetyl-L-2-amino-6-oxopimelate + CoA (R04364, EC 2.3.1.89). Catalysed by tetrahydrodipicolinate N-acetyltransferase: BZ166_11340.
* N-Succinyl-LL-2,6-diaminoheptanedioate <=> LL-2,6-Diaminoheptanedioate. N-Succinyl-LL-2,6-diaminoheptanedioate + H2O <=> Succinate + LL-2,6-Diaminoheptanedioate (R02734, EC 3.5.1.18). Catalysed by succinyl-diaminopimelate desuccinylase: BZ166_04140, BZ166_05730.
* L-Homoserine <=> O-Succinyl-L-homoserine. Succinyl-CoA + L-Homoserine <=> CoA + O-Succinyl-L-homoserine (R01777, EC 2.3.1.46). Catalysed by homoserine O-acetyltransferase/O-succinyltransferase: BZ166_04510.
* Enzyme N6-(dihydrolipoyl)lysine <=> Enzyme N6-(lipoyl)lysine. Enzyme N6-(dihydrolipoyl)lysine + NAD+ <=> Enzyme N6-(lipoyl)lysine + NADH + H+ (R07618, EC 1.8.1.4). Catalysed by dihydrolipoyl dehydrogenase: BZ166_00400.
* 4-(Cytidine 5'-diphospho)-2-C-methyl-D-erythritol <=> 2-Phospho-4-(cytidine 5'-diphospho)-2-C-methyl-D-erythritol. 4-(Cytidine 5'-diphospho)-2-C-methyl-D-erythritol + ATP <=> 2-Phospho-4-(cytidine 5'-diphospho)-2-C-methyl-D-erythritol + ADP (R05634, EC 2.7.1.148). Catalysed by 4-diphosphocytidyl-2-C-methyl-D-erythritol kinase: BZ166_03320.
* N-(L-Arginino)succinate <=> L-Arginine + Fumarate. N-(L-Arginino)succinate <=> Fumarate + L-Arginine (R01086, EC 4.3.2.1). Catalysed by argininosuccinate lyase: BZ166_00995.
* Anthraniloyl-CoA <=> 2-Methylquinolin-4-ol. Anthraniloyl-CoA + 2 Malonyl-CoA <=> 2-Methylquinolin-4-ol + 3 CO2 + 3 CoA (R12049, EC 2.3.1.-). Catalysed by acyl carrier protein: BZ166_12165.
* D-4'-Phosphopantothenate <=> (R)-4'-Phosphopantothenoyl-L-cysteine. CTP + D-4'-Phosphopantothenate + L-Cysteine <=> CMP + Diphosphate + (R)-4'-Phosphopantothenoyl-L-cysteine (R04231, EC 6.3.2.5). Catalysed by phosphopantothenoylcysteine decarboxylase / phosphopantothenate---cysteine ligase: BZ166_12285.
* (R)-4'-Phosphopantothenoyl-L-cysteine <=> Pantetheine 4'-phosphate. (R)-4'-Phosphopantothenoyl-L-cysteine <=> Pantetheine 4'-phosphate + CO2 (R03269, EC 4.1.1.36). Catalysed by phosphopantothenoylcysteine decarboxylase / phosphopantothenate---cysteine ligase: BZ166_12285.
* Phosphoenolpyruvate + D-Erythrose 4-phosphate <=> 2-Dehydro-3-deoxy-D-arabino-heptonate 7-phosphate. Phosphoenolpyruvate + D-Erythrose 4-phosphate + H2O <=> 2-Dehydro-3-deoxy-D-arabino-heptonate 7-phosphate + Orthophosphate (R01826, EC 2.5.1.54). Catalysed by 3-deoxy-7-phosphoheptulonate synthase / chorismate mutase: BZ166_09710.
* Acetate <=> Acetyl-CoA. ATP + Acetate + CoA <=> AMP + Diphosphate + Acetyl-CoA (R00235, EC 6.2.1.1). Catalysed by acetyl-CoA synthetase: BZ166_04075, BZ166_09730.
* 2-Dehydro-3-deoxy-6-phospho-D-gluconate <=> D-Glyceraldehyde 3-phosphate + Pyruvate (R05605, EC 4.1.2.14). Catalysed by 2-dehydro-3-deoxyphosphogluconate aldolase / (4S)-4-hydroxy-2-oxoglutarate aldolase: BZ166_06625.
* Adenosine <=> Inosine. Adenosine + H2O <=> Inosine + Ammonia (R01560, EC 3.5.4.4). Catalysed by purine-nucleoside/S-methyl-5'-thioadenosine phosphorylase / adenosine deaminase: BZ166_00065.
* Inosine <=> Hypoxanthine. Inosine + Orthophosphate <=> Hypoxanthine + alpha-D-Ribose 1-phosphate (R01863, EC 2.4.2.1). Catalysed by purine-nucleoside/S-methyl-5'-thioadenosine phosphorylase / adenosine deaminase: BZ166_00065.
* Thiamine <=> Thiamin diphosphate. ATP + Thiamine <=> AMP + Thiamin diphosphate (R00619, EC 2.7.6.2). Catalysed by thiamine pyrophosphokinase: BZ166_12225.
* 2-trans,6-trans-Farnesal <=> Farnesoic acid. 2-trans,6-trans-Farnesal + NAD+ + H2O <=> Farnesoic acid + NADH + H+ (R08146, EC 1.2.1.3). Catalysed by aldehyde dehydrogenase (NAD+): BZ166_02825, BZ166_05475.
* N-Carbamoyl-L-aspartate <=> (S)-Dihydroorotate. (S)-Dihydroorotate + H2O <=> N-Carbamoyl-L-aspartate (R01993, EC 3.5.2.3). Catalysed by dihydroorotase: BZ166_12345.
* (S)-Dihydroorotate <=> Orotate. (S)-Dihydroorotate + Fumarate <=> Orotate + Succinate (R01867, EC 1.3.98.1). Catalysed by dihydroorotate dehydrogenase (fumarate): BZ166_06040.
